Pathway: Cysteine and methionine metabolism - Burkholderia thailandensis 2002721643
KEGG pathway bthl00270
Organism: Burkholderia thailandensis 2002721643 (Prokaryotes > Bacteria > Betaproteobacteria > Burkholderia)
Projected from a reference pathway through KEGG orthologs, so not all of it need apply to this organism.
Class: Metabolism > Amino acid metabolism

Cysteine and methionine are sulfur-containing amino acids. Cysteine is synthesized from serine through different pathways in different organism groups. In bacteria and plants, cysteine is converted from serine (via acetylserine) by transfer of hydrogen sulfide. In animals, methionine-derived homocysteine is used as sulfur source and its condensation product with serine (cystathionine) is converted to cysteine. Cysteine is metabolized to pyruvate in multiple routes. Methionine is an essential amino acid, which animals cannot synthesize. In bacteria and plants, methionine is synthesized from aspartate. S-Adenosylmethionine (SAM), synthesized from methionine and ATP, is a methyl group donor in many important transfer reactions including DNA methylation for regulation of gene expression. SAM may also be used to regenerate methionine in the methionine salvage pathway.

Methionine biosynthesis, aspartate => homoserine => methionine (module M00017, partly present)
1) L-Aspartate => 4-Phospho-L-aspartate. ATP + L-Aspartate <=> ADP + 4-Phospho-L-aspartate (R00480, EC 2.7.2.4). Catalysed by aspartate kinase: BG87_1854.
2) 4-Phospho-L-aspartate => L-Aspartate 4-semialdehyde. L-Aspartate 4-semialdehyde + Orthophosphate + NADP+ <=> 4-Phospho-L-aspartate + NADPH + H+ (R02291, EC 1.2.1.11). Catalysed by aspartate-semialdehyde dehydrogenase: asd (BG87_3422).
3) L-Aspartate 4-semialdehyde <=> L-Homoserine. L-Homoserine + NAD+ <=> L-Aspartate 4-semialdehyde + NADH + H+ (R01773, EC 1.1.1.3). Catalysed by homoserine dehydrogenase: BG87_2099. Alternatively: L-Homoserine + NADP+ <=> L-Aspartate 4-semialdehyde + NADPH + H+ (R01775, EC 1.1.1.3). Catalysed by homoserine dehydrogenase: BG87_2099.
4) L-Homoserine <=> O-Succinyl-L-homoserine. Succinyl-CoA + L-Homoserine <=> CoA + O-Succinyl-L-homoserine (R01777, EC 2.3.1.46). Catalysed by homoserine O-acetyltransferase/O-succinyltransferase: metX (BG87_381).
5) O-Succinyl-L-homoserine => L-Cystathionine. Reaction R03260. No gene is listed for this step.
6) From the product of step 3: L-Homoserine => O-Phospho-L-homoserine. Reaction R01771. No gene is listed for this step.
7) O-Phospho-L-homoserine => L-Cystathionine. Reaction R13363. No gene is listed for this step.
8) L-Cystathionine => L-Homocysteine. L-Cystathionine + H2O <=> L-Homocysteine + Ammonia + Pyruvate (R01286, EC 4.4.1.13). Catalysed by cysteine-S-conjugate beta-lyase: metC (BG87_2163).
9) L-Homocysteine => L-Methionine. 5-Methyltetrahydrofolate + L-Homocysteine <=> Tetrahydrofolate + L-Methionine (R00946, EC 2.1.1.13). Catalysed by 5-methyltetrahydrofolate--homocysteine methyltransferase: BG87_184, metH (BG87_185). Alternatively: 5-Methyltetrahydropteroyltri-L-glutamate + L-Homocysteine <=> Tetrahydropteroyltri-L-glutamate + L-Methionine (R04405, EC 2.1.1.14). Catalysed by 5-methyltetrahydropteroyltriglutamate--homocysteine methyltransferase: metE (BG87_1505).

Methionine degradation (module M00035, partly present)
1) L-Methionine => S-Adenosyl-L-methionine. Orthophosphate + Diphosphate + S-Adenosyl-L-methionine <=> ATP + L-Methionine + H2O (R00177, EC 2.5.1.6). Catalysed by S-adenosylmethionine synthetase: metK (BG87_365).
2) S-Adenosyl-L-methionine => S-Adenosyl-L-homocysteine. S-Adenosyl-L-methionine + DNA cytosine <=> S-Adenosyl-L-homocysteine + 5-Methylcytosine in DNA (R04858, EC 2.1.1.37). Catalysed by DNA (cytosine-5)-methyltransferase 1: BG87_4104.
3) S-Adenosyl-L-homocysteine => L-Homocysteine. S-Adenosyl-L-homocysteine + H2O <=> Adenosine + L-Homocysteine (R00192, EC 3.13.2.1). Catalysed by adenosylhomocysteinase: ahcY (BG87_718).
4) L-Serine + L-Homocysteine => L-Cystathionine. Reaction R01290. No gene is listed for this step.

Further reactions
* S-Adenosylmethioninamine => 5'-Methylthioadenosine. S-Adenosylmethioninamine + Putrescine <=> 5'-Methylthioadenosine + Spermidine (R01920, EC 2.5.1.16). Catalysed by spermidine synthase: BG87_1085, BG87_3998.
* 5'-Methylthioadenosine => 5-Methylthio-D-ribose. 5'-Methylthioadenosine + H2O <=> Adenine + 5-Methylthio-D-ribose (R01401, EC 3.2.2.9). Catalysed by adenosylhomocysteine nucleosidase: mtnN (BG87_2524).
* 5'-Methylthioadenosine => S-Methyl-5-thio-D-ribose 1-phosphate. 5'-Methylthioadenosine + Orthophosphate <=> Adenine + S-Methyl-5-thio-D-ribose 1-phosphate (R01402, EC 2.4.2.28). Catalysed by purine-nucleoside/S-methyl-5'-thioadenosine phosphorylase / adenosine deaminase: BG87_2154.
* 4-Methylthio-2-oxobutanoic acid => L-Methionine. 4-Methylthio-2-oxobutanoic acid + L-Glutamate <=> L-Methionine + 2-Oxoglutarate (R07396, EC 2.6.1.57). Catalysed by aromatic-amino-acid transaminase: BG87_4336, BG87_4772, BG87_5025.
* S-Adenosyl-L-homocysteine => S-Ribosyl-L-homocysteine. S-Adenosyl-L-homocysteine + H2O <=> S-Ribosyl-L-homocysteine + Adenine (R00194, EC 3.2.2.9). Catalysed by adenosylhomocysteine nucleosidase: mtnN.
* L-Serine <=> O-Acetyl-L-serine. L-Serine + Acetyl-CoA <=> O-Acetyl-L-serine + CoA (R00586, EC 2.3.1.30). Catalysed by serine O-acetyltransferase: cysE (BG87_1845), BG87_5159.
* L-Methionine => Methanethiol. L-Methionine + H2O <=> Methanethiol + Ammonia + 2-Oxobutanoate (R00654, EC 4.4.1.11). Catalysed by methionine-gamma-lyase: BG87_4227.
* Methanethiol => L-Methionine. O-Acetyl-L-homoserine + Methanethiol <=> L-Methionine + Acetate (R00651, EC 2.5.1.49). Catalysed by O-acetylhomoserine (thiol)-lyase: BG87_4938.
* S-Adenosyl-L-methionine => N-Acyl-L-homoserine lactone + 5'-Methylthioadenosine. Acyl-[acyl-carrier protein] + S-Adenosyl-L-methionine <=> Acyl-carrier protein + 5'-Methylthioadenosine + N-Acyl-L-homoserine lactone (R08940, EC 2.3.1.184). Catalysed by acyl homoserine lactone synthase: BG87_3969, BG87_4255; acyl homoserine lactone synthase: BG87_3546.
* L-Homoserine => O-Acetyl-L-homoserine. Acetyl-CoA + L-Homoserine <=> CoA + O-Acetyl-L-homoserine (R01776, EC 2.3.1.31). Catalysed by homoserine O-acetyltransferase/O-succinyltransferase: metX.
* O-Acetyl-L-homoserine => L-Homocysteine. O-Acetyl-L-homoserine + Hydrogen sulfide <=> L-Homocysteine + Acetate (R01287, EC 2.5.1.49). Catalysed by O-acetylhomoserine (thiol)-lyase: BG87_4938.
* O-Acetyl-L-homoserine => L-Homocysteine. O-Acetyl-L-homoserine + Thiosulfate + Thioredoxin + H+ <=> L-Homocysteine + Sulfite + Thioredoxin disulfide + Acetate (R02026). Catalysed by O-acetylhomoserine (thiol)-lyase: BG87_4938.
* 2-Oxobutanoate <=> (S)-2-Aminobutanoate. (S)-2-Aminobutanoate + 2-Oxoglutarate <=> 2-Oxobutanoate + L-Glutamate (R10991, EC 2.6.1.42). Catalysed by branched-chain amino acid aminotransferase: ilvE (BG87_3236), ilvE (BG87_5694).
* (S)-2-Aminobutanoate => gamma-L-Glutamyl-L-2-aminobutyrate. ATP + L-Glutamate + (S)-2-Aminobutanoate <=> ADP + Orthophosphate + gamma-L-Glutamyl-L-2-aminobutyrate (R10993, EC 6.3.2.2). Catalysed by glutamate---cysteine ligase: gshA (BG87_134), gshA (BG87_457).
* O-Succinyl-L-homoserine => L-Homocysteine. O-Succinyl-L-homoserine + Hydrogen sulfide <=> L-Homocysteine + Succinate (R01288, EC 2.5.1.-). Catalysed by O-succinylhomoserine sulfhydrylase: metZ (BG87_3434).
* L-Cysteine <=> Pyruvate. L-Cysteine + H2O <=> Hydrogen sulfide + Pyruvate + Ammonia (R00782, EC 4.4.1.13). Catalysed by cysteine-S-conjugate beta-lyase: metC.
* Mercaptopyruvate => Pyruvate. Mercaptopyruvate + Thioredoxin <=> Hydrogen sulfide + Pyruvate + Thioredoxin disulfide (R03105, EC 2.8.1.2). Catalysed by thiosulfate/3-mercaptopyruvate sulfurtransferase: BG87_3358.
* L-Cysteine <=> D-Cysteine (R00903, EC 5.1.1.10). Catalysed by amino-acid racemase: BG87_3896.
* L-Cystine => Thiocysteine. L-Cystine + H2O <=> Pyruvate + Ammonia + Thiocysteine (R02408, EC 4.4.1.13). Catalysed by cysteine-S-conjugate beta-lyase: metC.
* L-Serine => Dehydroalanine. L-Serine <=> Dehydroalanine + H2O (R00590, EC 4.3.1.17). Catalysed by L-serine dehydratase: BG87_3745, BG87_632.
* O-Phospho-L-serine <=> 3-Phosphonooxypyruvate. O-Phospho-L-serine + 2-Oxoglutarate <=> 3-Phosphonooxypyruvate + L-Glutamate (R04173, EC 2.6.1.52). Catalysed by phosphoserine aminotransferase: serC (BG87_1533), serC (BG87_1875).
* 3-Phosphonooxypyruvate <=> 3-Phospho-D-glycerate. 3-Phospho-D-glycerate + NAD+ <=> 3-Phosphonooxypyruvate + NADH + H+ (R01513, EC 1.1.1.95). Catalysed by D-3-phosphoglycerate dehydrogenase / 2-oxoglutarate reductase: BG87_2783, BG87_3733, BG87_415.
* 1-Aminocyclopropane-1-carboxylate => 2-Oxobutanoate. 1-Aminocyclopropane-1-carboxylate + H2O <=> 2-Oxobutanoate + Ammonia (R00997, EC 3.5.99.7). Catalysed by 1-aminocyclopropane-1-carboxylate deaminase: BG87_3846.
* O-Acetyl-L-serine => S-Sulfo-L-cysteine. O-Acetyl-L-serine + Thiosulfate <=> S-Sulfo-L-cysteine + Acetate (R03132, EC 2.5.1.144). Catalysed by S-sulfo-L-cysteine synthase (O-acetyl-L-serine-dependent): cysM (BG87_1545).
* L-Methionine S-oxide => L-Methionine. L-Methionine + Thioredoxin disulfide + H2O <=> L-Methionine S-oxide + Thioredoxin (R02025, EC 1.8.4.14). Catalysed by L-methionine (R)-S-oxide reductase: BG87_1645.
* (2R)-3-Sulfolactate <=> 3-Sulfopyruvate. (2R)-3-Sulfolactate + NAD+ <=> 3-Sulfopyruvate + NADH + H+ (R07136, EC 1.1.1.37). Catalysed by malate dehydrogenase: mdh (BG87_3405), mdh (BG87_4360).

Compounds on the reference map, across all species
S-Adenosyl-L-methionine; S-Adenosyl-L-homocysteine; Pyruvate; L-Alanine; L-Aspartate; Glutathione; Sulfate; L-Serine; L-Methionine; Sulfite; L-Cysteine; 2-Oxobutanoate; L-Homocysteine; 5'-Methylthioadenosine; 3-Phospho-D-glycerate; L-Homoserine; Hydrogen sulfide; Methanethiol; L-Aspartate 4-semialdehyde; L-Cystine; L-Cysteate; 3-Sulfino-L-alanine; D-Cysteine; Mercaptopyruvate; O-Acetyl-L-serine; O-Phospho-L-serine; O-Acetyl-L-homoserine; O-Phospho-L-homoserine; O-Succinyl-L-homoserine; S-Adenosylmethioninamine; 4-Methylthio-2-oxobutanoic acid; 1-Aminocyclopropane-1-carboxylate; L-Homocystine; Thiocysteine; Dehydroalanine; L-Cystathionine; (S)-2-Aminobutanoate; L-Methionine S-oxide; 4-Phospho-L-aspartate; 5-Methylthio-D-ribose; N-Formylmethionine; 3-Phosphonooxypyruvate; S-Inosyl-L-homocysteine; S-Ribosyl-L-homocysteine; S-Methyl-5-thio-D-ribose 1-phosphate; S-Methyl-5-thio-D-ribulose 1-phosphate; Nicotianamine; Aminoacyl-L-methionine; S-Glutathionyl-L-cysteine; 3-Sulfinylpyruvate; 3-Sulfopyruvate; 3-Mercaptolactate; S-Sulfo-L-cysteine; Ethylene; 3-(Methylthio)propanoate; Sulfur dioxide; 1-Deoxy-D-xylulose 5-phosphate; HSO3-; (S)-3-Sulfolactate; (2R)-3-Sulfolactate; 1,2-Dihydroxy-5-(methylthio)pent-1-en-3-one; 2,3-Diketo-5-methylthiopentyl-1-phosphate; 2-Hydroxy-3-keto-5-methylthiopentenyl-1-phosphate; N-Acyl-L-homoserine lactone; 5'-S-Methyl-5'-thioinosine; gamma-L-Glutamyl-L-2-aminobutyrate; Ophthalmate; S-Methyl-1-thio-D-xylulose 5-phosphate

Related pathways
* Glycolysis / Gluconeogenesis; Alanine, aspartate and glutamate metabolism; Glycine, serine and threonine metabolism; Valine, leucine and isoleucine biosynthesis; Taurine and hypotaurine metabolism; Glutathione metabolism; Pyruvate metabolism; Propanoate metabolism; Pantothenate and CoA biosynthesis; Terpenoid backbone biosynthesis; Sulfur metabolism
